Bacterial chemotaxis - Listeria monocytogenes NE dc2014
KEGG pathway lmok02030
Organism: Listeria monocytogenes NE dc2014 (Prokaryotes > Bacteria > Bacilli > Listeria)
Genes are placed on KEGG's reference pathway by orthology. The organism may not use every step.
Class: Cellular Processes > Cell motility

Chemotaxis is the process by which cells sense chemical gradients in their environment and then move towards more favorable conditions. In chemotaxis, events at the receptors control autophosphorylation of the CheA histidine kinase, and the phosphohistidine is the substrate for the response regulator CheY, which catalyzes the transfer of the phosphoryl group to a conserved aspartate. The resulting CheY-P can interact with the switch mechanism in the motor. This interaction causes a change in behavior, such as in direction or speed of rotation of flagella.

Interactions and regulation (reference wiring, genes placed by orthology):
CQ02_03730 [cheA] activates CQ02_03725 [cheY] and CQ02_03715 [cheV] by phosphorylation.
CQ02_03725 [cheY] acts indirectly on the complex of CQ02_03735 [fliN]/CQ02_03760 [fliN]/CQ02_03770 [fliN] + CQ02_03765 [fliM] + CQ02_03840 [fliG].
The complex of CQ02_03735 [fliN]/CQ02_03760 [fliN]/CQ02_03770 [fliN] + CQ02_03765 [fliM] + CQ02_03840 [fliG] acts indirectly on the complex of CQ02_03695 [motA] + CQ02_03700 [motB].
CQ02_03685 [cheR] activates and inhibits CQ02_03885 [mcp] by methylation.
CQ02_03885 [mcp] activates CQ02_03730 [cheA].
CQ02_03735 [fliN]/CQ02_03760 [fliN]/CQ02_03770 [fliN] inhibits CQ02_03725 [cheY] by dephosphorylation.

Genes:
CQ02_03685: chemotaxis protein methyltransferase CheR [K00575; EC 2.1.1.80]
CQ02_03840: flagellar motor switch protein FliG [K02410]
CQ02_03765: flagellar motor switch protein FliM [K02416]
CQ02_03735: flagellar motor switch protein FliN [K02417]
CQ02_03760: flagellar motor switch protein FliN [K02417]
CQ02_03770: flagellar motor switch protein FliN [K02417]
CQ02_03695: flagellar motor protein MotA [K02556]
CQ02_03700: chemotaxis protein MotB [K02557]
CQ02_03885: methyl-accepting chemotaxis protein [K03406]
CQ02_03730: two-component system, chemotaxis family, sensor kinase CheA [K03407; EC 2.7.13.3]
CQ02_03725: two-component system, chemotaxis family, chemotaxis protein CheY [K03413]
CQ02_03715: two-component system, chemotaxis family, chemotaxis protein CheV [K03415]
